One subsystem of Generic genome-scale metabolic model of Homo sapiens (WalhoutLab/eFPA), a genome-scale metabolic model of Homo sapiens: 45 reactions and 44 genes.

reaction | equation | compartment | EC | gene rule | PMID
HMR_7200 | [protein]-L-serine + UDP-xylose -> H+ + UDP + Xyl-L-Ser-[protein] | endoplasmic reticulum | 2.4.2.26 | XYLT2 or XYLT1 | -
HMR_7202 | UDP-galactose + Xyl-L-Ser-[protein] -> Gal-Xyl-L-Ser-[protein] + H+ + UDP | Golgi apparatus | 2.4.1.133 | B4GALT7 | -
HMR_7203 | Gal-Xyl-L-Ser-[protein] + UDP-galactose -> Gal2-Xyl-L-Ser-[protein] + H+ + UDP | Golgi apparatus | 2.4.1.134 | B3GALT6 | -
HMR_7205 | Gal2-Xyl-L-Ser-[protein] + UDP-glucuronate -> 3-beta-D-glucuronosyl-3-beta-D-galactosyl-4-beta-D-galactosyl-O-beta-D-xylosylprotein + H+ + UDP | Golgi apparatus | 2.4.1.135 | B3GAT1 or B3GAT2 or B3GAT3 | -
HMR_7206 | 3-beta-D-glucuronosyl-3-beta-D-galactosyl-4-beta-D-galactosyl-O-beta-D-xylosylprotein + UDP-N-acetyl-D-galactosamine -> chondroitin sulfate precursor (GalNAc-GlcA-(Gal)2-Xyl-L-Ser (protein)) + H+ + UDP | Golgi apparatus | 2.4.1.174 | CSGALNACT1 or CSGALNACT2 | -
HMR_7491 | chondroitin sulfate precursor (GalNAc-GlcA-(Gal)2-Xyl-L-Ser (protein)) + 2 PAPS -> chondroitin sulfate A (GalNAc4S-GlcA), B (IdoA2S-GalNAc4S), and E (GalNAc4,6diS-GlcA), precursor 1 + 2 H+ + 2 PAP | Golgi apparatus | 2.8.2.5, 2.8.2.35 | CHST12 or CHST14 or CHST11 or CHST13 | -
HMR_7492 | chondroitin sulfate A (GalNAc4S-GlcA), B (IdoA2S-GalNAc4S), and E (GalNAc4,6diS-GlcA), precursor 1 + 2 PAPS -> chondroitin sulfate E (GalNAc4,6diS-GlcA), precursor 2 + 2 H+ + 2 PAP | Golgi apparatus | 2.8.2.17 | CHST7 | -
HMR_7493 | chondroitin sulfate E (GalNAc4,6diS-GlcA), precursor 2 + UDP-glucuronate -> chondroitin sulfate E (GalNAc4,6diS-GlcA), precursor 3 + H+ + UDP | Golgi apparatus | 2.4.1.175, 2.4.1.226 | CHPF2 or CHPF or CHSY1 or CHSY3 | -
HMR_7494 | chondroitin sulfate E (GalNAc4,6diS-GlcA), precursor 3 + UDP-N-acetylglucosamine -> chondroitin sulfate E (GalNAc4,6diS-GlcA), precursor 4 + H+ + UDP | Golgi apparatus | 2.4.1.226 | CHPF or CHSY1 or CSGALNACT1 or CSGALNACT2 or CHSY3 | -
HMR_7551 | chondroitin sulfate E (GalNAc4,6diS-GlcA), precursor 4 + PAPS -> chondroitin sulfate E (GalNAc4,6diS-GlcA), precursor 5a + H+ + PAP | Golgi apparatus | - | CHST12 or CHST14 or CHST11 or CHST13 | -
HMR_7553 | chondroitin sulfate E (GalNAc4,6diS-GlcA), precursor 5a + PAPS -> chondroitin sulfate E (GalNAc4,6diS-GlcA) proteoglycan + H+ + PAP | Golgi apparatus | 2.8.2.17 | CHST7 | -
HMR_7552 | chondroitin sulfate E (GalNAc4,6diS-GlcA), precursor 4 + PAPS -> chondroitin sulfate E (GalNAc4,6diS-GlcA), precursor 5b + H+ + PAP | Golgi apparatus | 2.8.2.17, 2.8.2.33 | CHST3 or CHST7 or CHST15 | -
HMR_7554 | chondroitin sulfate E (GalNAc4,6diS-GlcA), precursor 5b + PAPS -> chondroitin sulfate E (GalNAc4,6diS-GlcA) proteoglycan + H+ + PAP | Golgi apparatus | - | - | 10956661
HMR_7495 | chondroitin sulfate A (GalNAc4S-GlcA), B (IdoA2S-GalNAc4S), and E (GalNAc4,6diS-GlcA), precursor 1 + UDP-glucuronate -> chondroitin sulfate A (GalNAc4S-GlcA) and B (IdoA2S-GalNAc4S), precursor 2 + H+ + UDP | Golgi apparatus | 2.4.1.175, 2.4.1.226 | CHPF2 or CHPF or CHSY1 or CHSY3 | -
HMR_7496 | chondroitin sulfate A (GalNAc4S-GlcA) and B (IdoA2S-GalNAc4S), precursor 2 + UDP-N-acetylglucosamine -> chondroitin sulfate A (GalNAc4S-GlcA) and B (IdoA2S-GalNAc4S), precursor 3 + H+ + UDP | Golgi apparatus | 2.4.1.226 | CHPF or CHSY1 or CSGALNACT1 or CSGALNACT2 or CHSY3 | -
HMR_7497 | chondroitin sulfate A (GalNAc4S-GlcA) and B (IdoA2S-GalNAc4S), precursor 3 -> chondroitin sulfate B (IdoA2S-GalNAc4S), precursor 4 | Golgi apparatus | - | - | -
HMR_7509 | chondroitin sulfate B (IdoA2S-GalNAc4S), precursor 4 + PAPS -> chondroitin sulfate B (IdoA2S-GalNAc4s), precursor 5 + H+ + PAP | Golgi apparatus | 2.8.2.5, 2.8.2.35 | CHST12 or CHST14 or CHST11 or CHST13 | -
HMR_7510 | chondroitin sulfate B (IdoA2S-GalNAc4s), precursor 5 + PAPS -> chondroitin sulfate B - dermatan sulfate (IdoA2S-GalNAc4S) proteoglycan + H+ + PAP | Golgi apparatus | 5.1.3.19, 2.8.2.- | DSE or UST | -
HMR_7498 | chondroitin sulfate A (GalNAc4S-GlcA) and B (IdoA2S-GalNAc4S), precursor 3 + PAPS -> chondroitin sulfate A (GalNAc4S-GlcA) proteoglycan + H+ + PAP | Golgi apparatus | - | CHST12 or CHST14 or CHST11 or CHST13 | -
HMR_7519 | chondroitin sulfate precursor (GalNAc-GlcA-(Gal)2-Xyl-L-Ser (protein)) + 2 PAPS -> chondroitin sulfate C (GalNAc6S-GlcA) and D (GlcNAc6S-GlcA2S), precursor 1 + 2 H+ + 2 PAP | Golgi apparatus | 2.8.2.17, 2.8.2.33 | CHST3 or CHST7 or CHST15 | -
HMR_7490 | chondroitin sulfate C (GalNAc6S-GlcA) and D (GlcNAc6S-GlcA2S), precursor 1 + 2 PAPS -> chondroitin sulfate E (GalNAc4,6diS-GlcA), precursor 2 + 2 H+ + 2 PAP | Golgi apparatus | - | - | -
HMR_7520 | chondroitin sulfate C (GalNAc6S-GlcA) and D (GlcNAc6S-GlcA2S), precursor 1 + UDP-glucuronate -> chondroitin sulfate C (GalNAc6S-GlcA), precursor 2 + H+ + UDP | Golgi apparatus | 2.4.1.175, 2.4.1.226 | CHPF2 or CHPF or CHSY1 or CHSY3 | -
HMR_7521 | chondroitin sulfate C (GalNAc6S-GlcA), precursor 2 + UDP-N-acetylglucosamine -> chondroitin sulfate C (GalNAc6S-GlcA), precursor 3 + H+ + UDP | Golgi apparatus | 2.4.1.226 | CHPF or CHSY1 or CSGALNACT1 or CSGALNACT2 or CHSY3 | -
HMR_7522 | chondroitin sulfate C (GalNAc6S-GlcA), precursor 3 + PAPS -> chondroitin sulfate C (GalNAc6S-GlcA) proteoglycan + H+ + PAP | Golgi apparatus | 2.8.2.17, 2.8.2.33 | CHST3 or CHST7 or CHST15 | -
HMR_7534 | chondroitin sulfate C (GalNAc6S-GlcA) and D (GlcNAc6S-GlcA2S), precursor 1 + PAPS -> chondroitin sulfate D (GlcNAc6S-GlcA2S) precursor 2 + H+ + PAP | Golgi apparatus | 2.8.2.- | UST | -
HMR_7535 | chondroitin sulfate D (GlcNAc6S-GlcA2S) precursor 2 + UDP-glucuronate -> chondroitin sulfate D (GlcNAc6S-GlcA2S), precursor 3 + H+ + UDP | Golgi apparatus | 2.4.1.175, 2.4.1.226 | CHPF2 or CHPF or CHSY1 or CHSY3 | -
HMR_7536 | chondroitin sulfate D (GlcNAc6S-GlcA2S), precursor 3 + UDP-N-acetylglucosamine -> chondroitin sulfate D (GlcNAc6S-GlcA2S), precursor 4 + H+ + UDP | Golgi apparatus | 2.4.1.226 | CHPF or CHSY1 or CSGALNACT1 or CSGALNACT2 or CHSY3 | -
HMR_7537 | chondroitin sulfate D (GlcNAc6S-GlcA2S), precursor 4 + PAPS -> chondroitin sulfate D (GlcNAc6S-GlcA2S), precursor 5 + H+ + PAP | Golgi apparatus | 2.8.2.17, 2.8.2.33 | CHST3 or CHST7 or CHST15 | -
HMR_7538 | chondroitin sulfate D (GlcNAc6S-GlcA2S), precursor 5 + PAPS -> chondroitin sulfate D (GlcNAc6S-GlcA2S) proteoglycan + H+ + PAP | Golgi apparatus | 2.8.2.- | UST | -
HMR_7207 | 3-beta-D-glucuronosyl-3-beta-D-galactosyl-4-beta-D-galactosyl-O-beta-D-xylosylprotein + UDP-N-acetylglucosamine -> H+ + heparan sulfate, precursor 1 + UDP | Golgi apparatus | 2.4.1.223 | EXTL3 or EXTL2 | -
HMR_7208 | heparan sulfate, precursor 1 + UDP-glucuronate -> H+ + heparan sulfate, precursor 2 + UDP | Golgi apparatus | 2.4.1.224, 2.4.1.225 | EXT2 and EXT1 | -
HMR_7209 | heparan sulfate, precursor 2 + UDP-N-acetylglucosamine -> H+ + heparan sulfate, precursor 3 + UDP | Golgi apparatus | 2.4.1.223, 2.4.1.224, 2.4.1.225 | (EXT2 and EXT1) or EXTL3 or EXTL1 | -
HMR_7210 | heparan sulfate, precursor 3 + UDP-glucuronate -> H+ + heparan sulfate, precursor 4 + UDP | Golgi apparatus | 2.4.1.224, 2.4.1.225 | EXT2 and EXT1 | -
HMR_7211 | heparan sulfate, precursor 4 + UDP-N-acetylglucosamine -> H+ + heparan sulfate, precursor 5 + UDP | Golgi apparatus | 2.4.1.223, 2.4.1.224, 2.4.1.225 | (EXT2 and EXT1) or EXTL3 or EXTL1 | -
HMR_7212 | heparan sulfate, precursor 5 + UDP-glucuronate -> H+ + heparan sulfate, precursor 6 + UDP | Golgi apparatus | 2.4.1.224, 2.4.1.225 | EXT2 and EXT1 | -
HMR_7213 | heparan sulfate, precursor 6 + UDP-N-acetylglucosamine -> H+ + heparan sulfate, precursor 7 + UDP | Golgi apparatus | 2.4.1.223, 2.4.1.224, 2.4.1.225 | (EXT2 and EXT1) or EXTL3 or EXTL1 | -
HMR_7214 | heparan sulfate, precursor 7 + UDP-glucuronate -> H+ + heparan sulfate, precursor 8 + UDP | Golgi apparatus | 2.4.1.224, 2.4.1.225 | EXT2 and EXT1 | -
HMR_7215 | heparan sulfate, precursor 8 + UDP-N-acetylglucosamine -> H+ + heparan sulfate, precursor 9 + UDP | Golgi apparatus | 2.4.1.223, 2.4.1.224, 2.4.1.225 | (EXT2 and EXT1) or EXTL3 or EXTL1 | -
HMR_7216 | 4 H2O + heparan sulfate, precursor 9 + 4 PAPS -> 4 acetate + 4 H+ + heparan sulfate, precursor 10 + 4 PAP | Golgi apparatus | 2.8.2.8 | NDST1 or NDST4 or NDST3 or NDST2 or ENSG00000272916 | -
HMR_7217 | heparan sulfate, precursor 10 -> heparan sulfate, precursor 11 | Golgi apparatus | 5.1.3.17 | GLCE | -
HMR_7218 | heparan sulfate, precursor 11 + 2 PAPS -> 2 H+ + heparan sulfate, precursor 12 + 2 PAP | Golgi apparatus | 2.8.2.- | HS2ST1 | -
HMR_7219 | heparan sulfate, precursor 12 + 3 PAPS -> 3 H+ + heparan sulfate, precursor 13 + 3 PAP | Golgi apparatus | 2.8.2.- | HS6ST1 or HS6ST2 or HS6ST3 | -
HMR_7220 | heparan sulfate, precursor 13 + PAPS -> H+ + heparan sulfate, precursor 14 + PAP | Golgi apparatus | 2.8.2.23 | HS3ST1 or HS3ST4 or HS3ST5 | -
HMR_7221 | heparan sulfate, precursor 14 + PAPS -> H+ + heparan sulfate, precursor 15 + PAP | Golgi apparatus | 2.8.2.23, 2.8.2.29 | HS3ST2 or HS3ST4 or HS3ST5 | -
HMR_7222 | heparan sulfate, precursor 15 + PAPS -> H+ + heparan sulfate proteoglycan + PAP | Golgi apparatus | 2.8.2.23, 2.8.2.30 | HS3ST1 or HS3ST3B1 or HS3ST3A1 or HS3ST6 or HS3ST4 or HS3ST5 | -

Genes: XYLT2, XYLT1, B4GALT7, B3GALT6, B3GAT1, B3GAT2, B3GAT3, CSGALNACT1, CSGALNACT2, EXTL3, EXTL2, EXT2, EXT1, EXTL1, NDST1, NDST4, NDST3, NDST2, ENSG00000272916, GLCE, HS2ST1, HS6ST1, HS6ST2, HS6ST3, HS3ST1, HS3ST4, HS3ST5, HS3ST2, HS3ST3B1, HS3ST3A1, HS3ST6, CHST12, CHST14, CHST11, CHST13, CHST7, CHPF2, CHPF, CHSY1, CHSY3, DSE, UST, CHST3, CHST15

Subsystem: Chondroitin / heparan sulfate biosynthesis